AGORA2 Moraxella catarrhalis BC8: Glycerophospholipid metabolism (part 2 of 2)
Organism: Moraxella catarrhalis BC8
174 reactions and 33 genes.
Reactions are grouped by the subsystem they have in other AGORA2 strains.

82. N-Acyl-L-amino-acid amidohydrolase
   N-Acyl-L-amino acid + H2O <-> R total + H+ + L-2-Amino acid  (cytoplasm)
   Genes: WP_003658795.1

83. 6-carboxyhexanoate-CoA ligase, EC 6.2.1.14
   ATP + CoA + Pimelate -> AMP + Pimeloyl-CoA + Diphosphate  (cytoplasm)
   MetaNetX MNXR1141

84. Ethanolamine-Phosphate Cytidylyltransferase, EC 2.7.7.14
   (2-Aminoethyl)phosphonate + CTP + H+ -> CMP-2-aminoethylphosphonate + Diphosphate  (cytoplasm)
   Genes: E9U_RS01230

85. Glycerophosphodiester Phosphodiesterase (Glycerophosphocholine), EC 3.1.4.2, 3.1.4.46
   sn-Glycero-3-phosphocholine + H2O -> Choline + Glycerol 3-phosphate + H+  (cytoplasm)
   Genes: WP_003666723.1
   Rhea 16064; KEGG R01030; MetaNetX MNXR100410

86. glycerol-3-phosphate acyltransferase (C12:0), EC 2.3.1.15
   Dodecanoyl-ACP (n-C12:0ACP) + Glycerol 3-phosphate -> 1-acyl-sn-glycerol 3-phosphate(2-) + acyl carrier protein  (cytoplasm)
   Genes: E9U_RS08465
   MetaNetX MNXR55513

87. 1-tetradecanoyl-sn-glycerol 3-phosphate O-acyltransferase (n-C12:0), EC 2.3.1.51
   1-acyl-sn-glycerol 3-phosphate(2-) + Dodecanoyl-ACP (n-C12:0ACP) -> acyl carrier protein + 1,2-didodecanoyl-sn-glycerol 3-phosphate  (cytoplasm)
   Genes: DQN50_RS02085 or E9U_RS05410
   MetaNetX MNXR68311

88. CDP-diacylglycerol synthetase (n-C12:0), EC 2.7.7.41
   CTP + H+ + 1,2-didodecanoyl-sn-glycerol 3-phosphate -> CDP-1,2-didodecanoylglycerol + Diphosphate  (cytoplasm)
   Genes: E9U_RS06145 or DQN50_RS02545
   MetaNetX MNXR68647

89. Phosphatidylglycerol synthase (n-C12:0), EC 2.7.8.5
   CDP-1,2-didodecanoylglycerol + Glycerol 3-phosphate -> CMP + H+ + Phosphatidylglycerophosphate (didodecanoyl, n-C12:0)  (cytoplasm)
   Genes: pgsA or E9U_RS00965
   MetaNetX MNXR69692

90. phosphatidylglycerol phosphate phosphatase (n-C14:0), EC 3.1.3.27
   H2O + Phosphatidylglycerophosphate (didodecanoyl, n-C12:0) -> Phosphatidylglycerol (didodecanoyl, n-C12:0) + phosphate  (cytoplasm)
   Genes: E9U_RS08545 or WP_003664982.1
   MetaNetX MNXR69680

91. Phosphatidylserine syntase (n-C12:0), EC 2.7.8.8
   CDP-1,2-didodecanoylglycerol + L-serine -> CMP + H+ + phosphatidylserine (didodecanoyl, n-C12:0)  (cytoplasm)
   Genes: E9U_RS02390 or pssA
   MetaNetX MNXR69812

92. Phosphatidylserine decarboxylase (n-C12:0), EC 4.1.1.65
   H+ + phosphatidylserine (didodecanoyl, n-C12:0) -> CO2 + phosphatidylethanolamine (didodecanoyl, n-C12:0)  (cytoplasm)
   Genes: E9U_RS01280 or asd
   MetaNetX MNXR84034

93. Lysophospholipase L1 (2-acylglycerophosphotidate, n-C12:0), EC 3.1.1.5
   1-acyl-sn-glycerol 3-phosphate(2-) + H2O -> laurate + Glycerol 3-phosphate + H+  (cytoplasm)
   Genes: E9U_RS07270
   MetaNetX MNXR3269

94. glycerol-3-phosphate acyltransferase (C14:0), EC 2.3.1.15
   Glycerol 3-phosphate + Myristoyl-ACP (n-C14:0ACP) -> 1-tetradecanoyl-sn-glycerol 3-phosphate + acyl carrier protein  (cytoplasm)
   Genes: E9U_RS08465
   MetaNetX MNXR69065

95. 1-tetradecanoyl-sn-glycerol 3-phosphate O-acyltransferase (n-C14:0), EC 2.3.1.51
   1-tetradecanoyl-sn-glycerol 3-phosphate + Myristoyl-ACP (n-C14:0ACP) -> acyl carrier protein + 1,2-ditetradecanoyl-sn-glycerol 3-phosphate  (cytoplasm)
   Genes: DQN50_RS02085 or E9U_RS05410
   MetaNetX MNXR81582

96. Lysophospholipase L1 (2-acylglycerophosphotidate, n-C14:0), EC 3.1.1.5
   1-tetradecanoyl-sn-glycerol 3-phosphate + H2O -> Glycerol 3-phosphate + H+ + tetradecanoate (n-C14:0)  (cytoplasm)
   Genes: E9U_RS07270
   MetaNetX MNXR3270

97. glycerol-3-phosphate acyltransferase (C14:1), EC 2.3.1.15
   Glycerol 3-phosphate + cis-tetradec-7-enoyl-[acyl-carrier protein] (n-C14:1) -> 1-tetradec-7-enoyl-sn-glycerol 3-phosphate + acyl carrier protein  (cytoplasm)
   Genes: E9U_RS08465
   MetaNetX MNXR69066

98. 1-tetradec-7-enoyl-sn-glycerol 3-phosphate O-acyltransferase (n-C14:1), EC 2.3.1.51
   1-tetradec-7-enoyl-sn-glycerol 3-phosphate + cis-tetradec-7-enoyl-[acyl-carrier protein] (n-C14:1) -> acyl carrier protein + 1,2-ditetradec-7-enoyl-sn-glycerol 3-phosphate  (cytoplasm)
   Genes: DQN50_RS02085 or E9U_RS05410
   MetaNetX MNXR68313

99. CDP-diacylglycerol synthetase (n-C14:1), EC 2.7.7.41
   CTP + H+ + 1,2-ditetradec-7-enoyl-sn-glycerol 3-phosphate -> CDP-1,2-ditetradec-7-enoylglycerol + Diphosphate  (cytoplasm)
   Genes: DQN50_RS02545 or E9U_RS06145
   MetaNetX MNXR68649

100. Phosphatidylglycerol synthase (n-C14:1), EC 2.7.8.5
   CDP-1,2-ditetradec-7-enoylglycerol + Glycerol 3-phosphate -> CMP + H+ + Phosphatidylglycerophosphate (ditetradec-7-enoyl, n-C14:1)  (cytoplasm)
   Genes: E9U_RS00965 or pgsA
   MetaNetX MNXR69694

101. phosphatidylglycerol phosphate phosphatase (n-C14:1), EC 3.1.3.27
   H2O + Phosphatidylglycerophosphate (ditetradec-7-enoyl, n-C14:1) -> Phosphatidylglycerol (ditetradec-7-enoyl, n-C14:1) + phosphate  (cytoplasm)
   Genes: E9U_RS08545 or WP_003664982.1
   MetaNetX MNXR94244

102. Phosphatidylserine syntase (n-C14:1), EC 2.7.8.8
   CDP-1,2-ditetradec-7-enoylglycerol + L-serine -> CMP + H+ + phosphatidylserine (ditetradec-7-enoyl, n-C14:1)  (cytoplasm)
   Genes: pssA or E9U_RS02390
   MetaNetX MNXR69814

103. Phosphatidylserine decarboxylase (n-C14:1), EC 4.1.1.65
   H+ + phosphatidylserine (ditetradec-7-enoyl, n-C14:1) -> CO2 + phosphatidylethanolamine (ditetradec-7-enoyl, n-C14:1)  (cytoplasm)
   Genes: E9U_RS01280 or asd
   MetaNetX MNXR94266

104. Lysophospholipase L1 (2-acylglycerophosphotidate, n-C14:1), EC 3.1.1.5
   1-tetradec-7-enoyl-sn-glycerol 3-phosphate + H2O -> Glycerol 3-phosphate + H+ + tetradecenoate (n-C14:1)  (cytoplasm)
   Genes: E9U_RS07270
   MetaNetX MNXR69333

105. glycerol-3-phosphate acyltransferase (C16:0), EC 2.3.1.15
   Glycerol 3-phosphate + Palmitoyl-ACP (n-C16:0ACP) -> 1-hexadecanoyl-sn-glycerol 3-phosphate + acyl carrier protein  (cytoplasm)
   Genes: E9U_RS08465
   MetaNetX MNXR69067

106. 1-hexadecanoyl-sn-glycerol 3-phosphate O-acyltransferase (n-C16:0), EC 2.3.1.51
   1-hexadecanoyl-sn-glycerol 3-phosphate + Palmitoyl-ACP (n-C16:0ACP) -> acyl carrier protein + 1,2-dihexadecanoyl-sn-glycerol 3-phosphate  (cytoplasm)
   Genes: DQN50_RS02085 or E9U_RS05410
   MetaNetX MNXR81583

107. Lysophospholipase L1 (2-acylglycerophosphotidate, n-C16:0), EC 3.1.1.5
   1-hexadecanoyl-sn-glycerol 3-phosphate + H2O -> Glycerol 3-phosphate + H+ + Hexadecanoate (n-C16:0)  (cytoplasm)
   Genes: E9U_RS07270
   MetaNetX MNXR69334

108. glycerol-3-phosphate acyltransferase (C16:1), EC 2.3.1.15
   Glycerol 3-phosphate + cis-hexadec-9-enoyl-[acyl-carrier protein] (n-C16:1) -> 1-hexadec-9-enoyl-sn-glycerol 3-phosphate + acyl carrier protein  (cytoplasm)
   Genes: E9U_RS08465
   MetaNetX MNXR82925

109. 1-hexadec-7-enoyl-sn-glycerol 3-phosphate O-acyltransferase (n-C16:1), EC 2.3.1.51
   1-hexadec-9-enoyl-sn-glycerol 3-phosphate + cis-hexadec-9-enoyl-[acyl-carrier protein] (n-C16:1) -> acyl carrier protein + 1,2-dihexadec-9-enoyl-sn-glycerol 3-phosphate  (cytoplasm)
   Genes: DQN50_RS02085 or E9U_RS05410
   MetaNetX MNXR81585

110. CDP-diacylglycerol synthetase (n-C16:1), EC 2.7.7.41
   CTP + H+ + 1,2-dihexadec-9-enoyl-sn-glycerol 3-phosphate -> CDP-1,2-dihexadec-9-enoylglycerol + Diphosphate  (cytoplasm)
   Genes: E9U_RS06145 or DQN50_RS02545
   MetaNetX MNXR68652

111. Phosphatidylglycerol synthase (n-C16:1), EC 2.7.8.5
   CDP-1,2-dihexadec-9-enoylglycerol + Glycerol 3-phosphate -> CMP + H+ + Phosphatidylglycerophosphate (dihexadec-9-enoyl, n-C16:1)  (cytoplasm)
   Genes: E9U_RS00965 or pgsA
   MetaNetX MNXR69697

112. phosphatidylglycerol phosphate phosphatase (n-C16:1), EC 3.1.3.27
   H2O + Phosphatidylglycerophosphate (dihexadec-9-enoyl, n-C16:1) -> Phosphatidylglycerol (dihexadec-9-enoyl, n-C16:1) + phosphate  (cytoplasm)
   Genes: WP_003664982.1 or E9U_RS08545
   MetaNetX MNXR69685

113. Phosphatidylserine syntase (n-C16:1), EC 2.7.8.8
   CDP-1,2-dihexadec-9-enoylglycerol + L-serine -> CMP + H+ + phosphatidylserine (dihexadec-9-enoyl, n-C16:1)  (cytoplasm)
   Genes: pssA or E9U_RS02390
   MetaNetX MNXR69816

114. Phosphatidylserine decarboxylase (n-C16:1), EC 4.1.1.65
   H+ + phosphatidylserine (dihexadec-9-enoyl, n-C16:1) -> CO2 + phosphatidylethanolamine (dihexadec-9enoyl, n-C16:1)  (cytoplasm)
   Genes: E9U_RS01280 or asd
   MetaNetX MNXR84036

115. Lysophospholipase L1 (2-acylglycerophosphotidate, n-C16:1), EC 3.1.1.5
   1-hexadec-9-enoyl-sn-glycerol 3-phosphate + H2O -> Glycerol 3-phosphate + H+ + Hexadecenoate (n-C16:1)  (cytoplasm)
   Genes: E9U_RS07270
   MetaNetX MNXR80380

116. glycerol-3-phosphate acyltransferase (C18:0), EC 2.3.1.15
   Glycerol 3-phosphate + Octadecanoyl-ACP (n-C18:0ACP) -> 1-octadecanoyl-sn-glycerol 3-phosphate + acyl carrier protein  (cytoplasm)
   Genes: E9U_RS08465
   MetaNetX MNXR82926

117. 1-octadecanoyl-sn-glycerol 3-phosphate O-acyltransferase (n-C18:0), EC 2.3.1.51
   1-octadecanoyl-sn-glycerol 3-phosphate + Octadecanoyl-ACP (n-C18:0ACP) -> acyl carrier protein + 1,2-dioctadecanoyl-sn-glycerol 3-phosphate  (cytoplasm)
   Genes: DQN50_RS02085 or E9U_RS05410
   MetaNetX MNXR81586

118. Lysophospholipase L1 (2-acylglycerophosphotidate, n-C18:0), EC 3.1.1.5
   1-octadecanoyl-sn-glycerol 3-phosphate + H2O -> Glycerol 3-phosphate + H+ + octadecanoate (n-C18:0)  (cytoplasm)
   Genes: E9U_RS07270
   MetaNetX MNXR69336

119. glycerol-3-phosphate acyltransferase (C18:1), EC 2.3.1.15
   Glycerol 3-phosphate + cis-octadec-11-enoyl-[acyl-carrier protein] (n-C18:1) -> 1-octadec-11-enoyl-sn-glycerol 3-phosphate + acyl carrier protein  (cytoplasm)
   Genes: E9U_RS08465
   MetaNetX MNXR82928

120. 1-octadec-7-enoyl-sn-glycerol 3-phosphate O-acyltransferase (n-C18:1), EC 2.3.1.51
   1-octadec-11-enoyl-sn-glycerol 3-phosphate + cis-octadec-11-enoyl-[acyl-carrier protein] (n-C18:1) -> acyl carrier protein + 1,2-dioctadec-11-enoyl-sn-glycerol 3-phosphate  (cytoplasm)
   Genes: DQN50_RS02085 or E9U_RS05410
   MetaNetX MNXR81588

121. CDP-diacylglycerol synthetase (n-C18:1), EC 2.7.7.41
   CTP + H+ + 1,2-dioctadec-11-enoyl-sn-glycerol 3-phosphate -> CDP-1,2-dioctadec-11-enoylglycerol + Diphosphate  (cytoplasm)
   Genes: DQN50_RS02545 or E9U_RS06145
   MetaNetX MNXR68654

122. Phosphatidylglycerol synthase (n-C18:1), EC 2.7.8.5
   CDP-1,2-dioctadec-11-enoylglycerol + Glycerol 3-phosphate -> CMP + H+ + Phosphatidylglycerophosphate (dioctadec-11-enoyl, n-C18:1)  (cytoplasm)
   Genes: E9U_RS00965 or pgsA
   MetaNetX MNXR69699

123. phosphatidylglycerol phosphate phosphatase (n-C18:1), EC 3.1.3.27
   H2O + Phosphatidylglycerophosphate (dioctadec-11-enoyl, n-C18:1) -> Phosphatidylglycerol (dioctadec-11-enoyl, n-C18:1) + phosphate  (cytoplasm)
   Genes: WP_003664982.1 or E9U_RS08545
   MetaNetX MNXR69687

124. Phosphatidylserine syntase (n-C18:1), EC 2.7.8.8
   CDP-1,2-dioctadec-11-enoylglycerol + L-serine -> CMP + H+ + phosphatidylserine (dioctadec-11-enoyl, n-C18:1)  (cytoplasm)
   Genes: E9U_RS02390 or pssA
   MetaNetX MNXR69818

125. Phosphatidylserine decarboxylase (n-C18:1), EC 4.1.1.65
   H+ + phosphatidylserine (dioctadec-11-enoyl, n-C18:1) -> CO2 + phosphatidylethanolamine (dioctadec-11-enoyl, n-C18:1)  (cytoplasm)
   Genes: asd or E9U_RS01280
   MetaNetX MNXR69807

126. Lysophospholipase L1 (2-acylglycerophosphotidate, n-C18:1), EC 3.1.1.5
   1-octadec-11-enoyl-sn-glycerol 3-phosphate + H2O -> Glycerol 3-phosphate + H+ + octadecenoate (n-C18:1)  (cytoplasm)
   Genes: E9U_RS07270
   MetaNetX MNXR69337

127. Glycerol-3-Phosphate Dehydrogenase (NAD), EC 1.1.1.94
   Glycerol 3-phosphate + NAD+ <-> Dihydroxyacetone phosphate + H+ + NADH  (cytoplasm)
   Genes: E9U_RS03495 or E9U_RS03495
   MetaNetX MNXR2438

128. Alkaline Phosphatase, EC 3.1.3.1
   Dihydroxyacetone phosphate + H2O -> glycerone + phosphate  (cytoplasm)
   Genes: WP_003657779.1
   MetaNetX MNXR662

129. glycerol-3-phosphate dehydrogenase (NADP), EC 1.1.1.94
   Glycerol 3-phosphate + NADP+ -> Dihydroxyacetone phosphate + H+ + NADPH  (cytoplasm)
   Genes: E9U_RS03495 or E9U_RS03495
   Rhea 11099; KEGG R00844; MetaNetX MNXR99877

130. glycerol-3-phosphate dehydrogenase (ubiquinone-8), EC 1.1.99.5
   Glycerol 3-phosphate + Ubiquinone-8 -> Dihydroxyacetone phosphate + Ubiquinol-8  (cytoplasm)
   Genes: WP_003658343.1
   MetaNetX MNXR69074

131. glycerol 3 phosphate dehydrogenase FAD irreversible
   FAD + Glycerol 3-phosphate -> Dihydroxyacetone phosphate + FADH2  (cytoplasm)
   Genes: WP_003658343.1

132. Phosphatidylcholine:Sterol O-Acyltransferase, EC 2.3.1.43
   cholesterol + Phosphatidylcholine -> lysophosphatidylcholine + cholesterol ester  (cytoplasm)
   Genes: E9U_RS01265 or WP_003670680.1
   Rhea 21207; KEGG R02114

133. Lysolecithin 2,3-acylmutase
   2-Acyl-Sn-Glycero-3-Phosphocholine <-> lysophosphatidylcholine  (cytoplasm)
   Genes: E9U_RS06825 or WP_003671574.1

134. Lysophospholipase L1 (2-acylglycerophosphoethanolamine, n-C12:0), EC 3.1.1.5
   1-Acyl-sn-glycero-3-phosphoethanolamine (n-C12:0) + H2O -> laurate + sn-Glycero-3-phosphoethanolamine + H+  (cytoplasm)
   Genes: E9U_RS07270
   MetaNetX MNXR94194

135. Glycerophosphodiester phosphodiesterase (Glycerophosphoethanolamine), EC 3.1.4.46
   sn-Glycero-3-phosphoethanolamine + H2O -> Ethanolamine + Glycerol 3-phosphate + H+  (cytoplasm)
   Genes: WP_003666723.1
   MetaNetX MNXR2803

136. Lysophospholipase L1 (2-acylglycerophosphoethanolamine, n-C14:0), EC 3.1.1.5
   1-Acyl-sn-glycero-3-phosphoethanolamine (n-C14:0) + H2O -> sn-Glycero-3-phosphoethanolamine + H+ + tetradecanoate (n-C14:0)  (cytoplasm)
   Genes: E9U_RS07270
   MetaNetX MNXR3277

137. Lysophospholipase L1 (2-acylglycerophosphoethanolamine, n-C14:1), EC 3.1.1.5
   1-Acyl-sn-glycero-3-phosphoethanolamine (n-C14:1) + H2O -> sn-Glycero-3-phosphoethanolamine + H+ + tetradecenoate (n-C14:1)  (cytoplasm)
   Genes: E9U_RS07270
   MetaNetX MNXR94195

138. Lysophospholipase L1 (2-acylglycerophosphoethanolamine, n-C16:0), EC 3.1.1.5
   1-Acyl-sn-glycero-3-phosphoethanolamine (n-C16:0) + H2O -> sn-Glycero-3-phosphoethanolamine + H+ + Hexadecanoate (n-C16:0)  (cytoplasm)
   Genes: E9U_RS07270
   MetaNetX MNXR3279

139. Lysophospholipase L1 (2-acylglycerophosphoethanolamine, n-C16:1), EC 3.1.1.5
   1-Acyl-sn-glycero-3-phosphoethanolamine (n-C16:1) + H2O -> sn-Glycero-3-phosphoethanolamine + H+ + Hexadecenoate (n-C16:1)  (cytoplasm)
   Genes: E9U_RS07270
   MetaNetX MNXR94196

140. Lysophospholipase L1 (2-acylglycerophosphoethanolamine, n-C18:0), EC 3.1.1.5
   1-Acyl-sn-glycero-3-phosphoethanolamine (n-C18:0) + H2O -> sn-Glycero-3-phosphoethanolamine + H+ + octadecanoate (n-C18:0)  (cytoplasm)
   Genes: E9U_RS07270
   MetaNetX MNXR80382

141. Lysophospholipase L1 (2-acylglycerophosphoethanolamine, n-C18:1), EC 3.1.1.5
   1-Acyl-sn-glycero-3-phosphoethanolamine (n-C18:1) + H2O -> sn-Glycero-3-phosphoethanolamine + H+ + octadecenoate (n-C18:1)  (cytoplasm)
   Genes: E9U_RS07270
   MetaNetX MNXR80383

142. Lysophospholipase L1 (2-acylglycerophosphoglycerol, n-C12:0), EC 3.1.1.5
   1-Acyl-sn-glycero-3-phosphoglycerol (n-C12:0) + H2O -> laurate + Glycerophosphoglycerol + H+  (cytoplasm)
   Genes: E9U_RS07270
   MetaNetX MNXR94197

143. Glycerophosphodiester phosphodiesterase (Glycerophosphoglycerol), EC 3.1.4.46
   Glycerophosphoglycerol + H2O -> Glycerol 3-phosphate + Glycerol + H+  (cytoplasm)
   Genes: WP_003666723.1
   MetaNetX MNXR69183

144. Lysophospholipase L1 (2-acylglycerophosphoglycerol, n-C14:0), EC 3.1.1.5
   1-Acyl-sn-glycero-3-phosphoglycerol (n-C14:0) + H2O -> Glycerophosphoglycerol + H+ + tetradecanoate (n-C14:0)  (cytoplasm)
   Genes: E9U_RS07270
   MetaNetX MNXR94198

145. Lysophospholipase L1 (2-acylglycerophosphoglycerol, n-C14:1), EC 3.1.1.5
   1-Acyl-sn-glycero-3-phosphoglycerol (n-C14:1) + H2O -> Glycerophosphoglycerol + H+ + tetradecenoate (n-C14:1)  (cytoplasm)
   Genes: E9U_RS07270
   MetaNetX MNXR94199

146. Lysophospholipase L1 (2-acylglycerophosphoglycerol, n-C16:0), EC 3.1.1.5
   1-Acyl-sn-glycero-3-phosphoglycerol (n-C16:0) + H2O -> Glycerophosphoglycerol + H+ + Hexadecanoate (n-C16:0)  (cytoplasm)
   Genes: E9U_RS07270
   MetaNetX MNXR94200

147. Lysophospholipase L1 (2-acylglycerophosphoglycerol, n-C16:1), EC 3.1.1.5
   1-Acyl-sn-glycero-3-phosphoglycerol (n-C16:1) + H2O -> Glycerophosphoglycerol + H+ + Hexadecenoate (n-C16:1)  (cytoplasm)
   Genes: E9U_RS07270
   MetaNetX MNXR94201

148. Lysophospholipase L1 (2-acylglycerophosphoglycerol, n-C18:0), EC 3.1.1.5
   1-Acyl-sn-glycero-3-phosphoglycerol (n-C18:0) + H2O -> Glycerophosphoglycerol + H+ + octadecanoate (n-C18:0)  (cytoplasm)
   Genes: E9U_RS07270
   MetaNetX MNXR94202

149. Lysophospholipase L1 (2-acylglycerophosphoglycerol, n-C18:1), EC 3.1.1.5
   1-Acyl-sn-glycero-3-phosphoglycerol (n-C18:1) + H2O -> Glycerophosphoglycerol + H+ + octadecenoate (n-C18:1)  (cytoplasm)
   Genes: E9U_RS07270
   MetaNetX MNXR69346

150. Lysophospholipase L2 (2-acylglycerophosphotidate, n-C12:0), EC 3.1.1.5
   2-dodecanoyl-sn-glycerol 3-phosphate + H2O -> laurate + Glycerol 3-phosphate + 2 H+  (cytoplasm)
   Genes: E9U_RS07270
   MetaNetX MNXR69347

151. Lysophospholipase L2 (2-acylglycerophosphotidate, n-C14:0), EC 3.1.1.5
   2-tetradecanoyl-sn-glycerol 3-phosphate + H2O -> Glycerol 3-phosphate + 2 H+ + tetradecanoate (n-C14:0)  (cytoplasm)
   Genes: E9U_RS07270
   MetaNetX MNXR69348

152. Lysophospholipase L2 (2-acylglycerophosphotidate, n-C14:1), EC 3.1.1.5
   2-tetradec-7-enoyl-sn-glycerol 3-phosphate + H2O -> Glycerol 3-phosphate + 2 H+ + tetradecenoate (n-C14:1)  (cytoplasm)
   Genes: E9U_RS07270
   MetaNetX MNXR69349

153. Lysophospholipase L2 (2-acylglycerophosphotidate, n-C16:0), EC 3.1.1.5
   2-hexadecanoyl-sn-glycerol 3-phosphate + H2O -> Glycerol 3-phosphate + 2 H+ + Hexadecanoate (n-C16:0)  (cytoplasm)
   Genes: E9U_RS07270
   MetaNetX MNXR83224

154. Lysophospholipase L2 (2-acylglycerophosphotidate, n-C16:1), EC 3.1.1.5
   2-hexadec-9-enoyl-sn-glycerol 3-phosphate + H2O -> Glycerol 3-phosphate + 2 H+ + Hexadecenoate (n-C16:1)  (cytoplasm)
   Genes: E9U_RS07270
   MetaNetX MNXR80385

155. Lysophospholipase L2 (2-acylglycerophosphotidate, n-C18:0), EC 3.1.1.5
   2-octadecanoyl-sn-glycerol 3-phosphate + H2O -> Glycerol 3-phosphate + 2 H+ + octadecanoate (n-C18:0)  (cytoplasm)
   Genes: E9U_RS07270
   MetaNetX MNXR83225

156. Lysophospholipase L2 (2-acylglycerophosphotidate, n-C18:1), EC 3.1.1.5
   2-octadec-11-enoyl-sn-glycerol 3-phosphate + H2O -> Glycerol 3-phosphate + 2 H+ + octadecenoate (n-C18:1)  (cytoplasm)
   Genes: E9U_RS07270
   MetaNetX MNXR69352

157. Lysophospholipase L2 (2-acylglycerophosphoethanolamine, n-C12:0), EC 3.1.1.5
   2-Acyl-sn-glycero-3-phosphoethanolamine (n-C12:0) + H2O -> laurate + sn-Glycero-3-phosphoethanolamine + H+  (cytoplasm)
   Genes: E9U_RS07270
   MetaNetX MNXR94217

158. Lysophospholipase L2 (2-acylglycerophosphoethanolamine, n-C14:0), EC 3.1.1.5
   2-Acyl-sn-glycero-3-phosphoethanolamine (n-C14:0) + H2O -> sn-Glycero-3-phosphoethanolamine + H+ + tetradecanoate (n-C14:0)  (cytoplasm)
   Genes: E9U_RS07270
   MetaNetX MNXR3312

159. Lysophospholipase L2 (2-acylglycerophosphoethanolamine, n-C14:1), EC 3.1.1.5
   2-Acyl-sn-glycero-3-phosphoethanolamine (n-C14:1) + H2O -> sn-Glycero-3-phosphoethanolamine + H+ + tetradecenoate (n-C14:1)  (cytoplasm)
   Genes: E9U_RS07270
   MetaNetX MNXR94218

160. Lysophospholipase L2 (2-acylglycerophosphoethanolamine, n-C16:0), EC 3.1.1.5
   2-Acyl-sn-glycero-3-phosphoethanolamine (n-C16:0) + H2O -> sn-Glycero-3-phosphoethanolamine + H+ + Hexadecanoate (n-C16:0)  (cytoplasm)
   Genes: E9U_RS07270
   MetaNetX MNXR69370

161. Lysophospholipase L2 (2-acylglycerophosphoethanolamine, n-C16:1), EC 3.1.1.5
   2-Acyl-sn-glycero-3-phosphoethanolamine (n-C16:1) + H2O -> sn-Glycero-3-phosphoethanolamine + H+ + Hexadecenoate (n-C16:1)  (cytoplasm)
   Genes: E9U_RS07270
   MetaNetX MNXR94219

162. Lysophospholipase L2 (2-acylglycerophosphoethanolamine, n-C18:0), EC 3.1.1.5
   2-Acyl-sn-glycero-3-phosphoethanolamine (n-C18:0) + H2O -> sn-Glycero-3-phosphoethanolamine + H+ + octadecanoate (n-C18:0)  (cytoplasm)
   Genes: E9U_RS07270
   MetaNetX MNXR69371

163. Lysophospholipase L2 (2-acylglycerophosphoethanolamine, n-C18:1), EC 3.1.1.5
   2-Acyl-sn-glycero-3-phosphoethanolamine (n-C18:1) + H2O -> sn-Glycero-3-phosphoethanolamine + H+ + octadecenoate (n-C18:1)  (cytoplasm)
   Genes: E9U_RS07270
   MetaNetX MNXR94220

164. Lysophospholipase L2 (2-acylglycerophosphoglycerol, n-C12:0), EC 3.1.1.5
   2-Acyl-sn-glycero-3-phosphoglycerol (n-C12:0) + H2O -> laurate + Glycerophosphoglycerol + H+  (cytoplasm)
   Genes: E9U_RS07270
   MetaNetX MNXR94221

165. Lysophospholipase L2 (2-acylglycerophosphoglycerol, n-C14:0), EC 3.1.1.5
   2-Acyl-sn-glycero-3-phosphoglycerol (n-C14:0) + H2O -> Glycerophosphoglycerol + H+ + tetradecanoate (n-C14:0)  (cytoplasm)
   Genes: E9U_RS07270
   MetaNetX MNXR94222

166. Lysophospholipase L2 (2-acylglycerophosphoglycerol, n-C14:1), EC 3.1.1.5
   2-Acyl-sn-glycero-3-phosphoglycerol (n-C14:1) + H2O -> Glycerophosphoglycerol + H+ + tetradecenoate (n-C14:1)  (cytoplasm)
   Genes: E9U_RS07270
   MetaNetX MNXR94223

167. Lysophospholipase L2 (2-acylglycerophosphoglycerol, n-C16:0), EC 3.1.1.5
   2-Acyl-sn-glycero-3-phosphoglycerol (n-C16:0) + H2O -> Glycerophosphoglycerol + H+ + Hexadecanoate (n-C16:0)  (cytoplasm)
   Genes: E9U_RS07270
   MetaNetX MNXR94224

168. Lysophospholipase L2 (2-acylglycerophosphoglycerol, n-C16:1), EC 3.1.1.5
   2-Acyl-sn-glycero-3-phosphoglycerol (n-C16:1) + H2O -> Glycerophosphoglycerol + H+ + Hexadecenoate (n-C16:1)  (cytoplasm)
   Genes: E9U_RS07270
   MetaNetX MNXR94225

169. Lysophospholipase L2 (2-acylglycerophosphoglycerol, n-C18:0), EC 3.1.1.5
   2-Acyl-sn-glycero-3-phosphoglycerol (n-C18:0) + H2O -> Glycerophosphoglycerol + H+ + octadecanoate (n-C18:0)  (cytoplasm)
   Genes: E9U_RS07270
   MetaNetX MNXR94226

170. Lysophospholipase L2 (2-acylglycerophosphoglycerol, n-C18:1), EC 3.1.1.5
   2-Acyl-sn-glycero-3-phosphoglycerol (n-C18:1) + H2O -> Glycerophosphoglycerol + H+ + octadecenoate (n-C18:1)  (cytoplasm)
   Genes: E9U_RS07270
   MetaNetX MNXR94227

171. CTP:N-methylethanolamine-phosphate cytidylyltransferase
   N-methylethanolaminium phosphate(1-) + CTP + H+ <-> CDP-N-methylethanolamine + Diphosphate  (cytoplasm)
   Genes: WP_003657534.1 or E9U_RS07365

172. Serine-phosphoethanolamine ethanolaminephosphohydrolase
   H2O + Serine phosphoethanolamine <-> O-phosphonatoethanaminium(1-) + H+ + L-serine  (cytoplasm)
   Genes: WP_003671364.1 or E9U_RS05085

173. Phosphoethanolamine Cytidyltransferase, EC 2.7.7.14
   CTP + O-phosphonatoethanaminium(1-) + H+ -> CDP-ethanolamine(1-) + Diphosphate  (cytoplasm)
   Genes: E9U_RS01230
   Rhea 24595; KEGG R02038; MetaNetX MNXR102498

174. Alkyl Acylglycerol Phosphoethanolamine Transferase
   1-alkyl 2-acylglycerol + CDP-ethanolamine(1-) + H+ -> 1-alkyl 2-acylglycerol 3-phosphoethanolamine + CMP + H2O  (cytoplasm)
   Genes: E9U_RS08630 or mraY